metaCyc (sthiele/pyasp): chlorophyll cycle
Organism: an organism or community that the file does not name
6 reactions.
The model file names no subsystems; reactions are grouped by the subsystem or pathway that their identifiers have in BiGG, VMH, KEGG or MetaCyc, so a group may be only a fragment of its pathway.

reaction | equation | compartment | EC | gene rule | PMID
7-hydroxymethyl chlorophyll a reductase | 7-hydroxy-chlorophyll a: C55H72N4O6Mg + H2O: H2O + NADP+: C21H25N7O17P3 <=> H+: H + chlorophyll a: C55H72N4O5Mg + oxygen: O2 + NADPH: C21H26N7O17P3 | CCO-CYTOSOL | - | - | -
chlorophyllide-a:phytyl-diphosphate phytyltransferase | H+: H + chlorophyllide a: C35H33N4O5Mg + phytyl diphosphate: C20H39O7P2 <=> chlorophyll a: C55H72N4O5Mg + diphosphate: HO7P2 | CCO-CYTOSOL | - | - | -
RXN-7674 | H+: H + chlorophyllide b: C35H31N4O6Mg + phytyl diphosphate: C20H39O7P2 <=> chlorophyll b: C55H70N4O6Mg + diphosphate: HO7P2 | CCO-CYTOSOL | - | - | -
7(1)-hydroxychlorophyll-a:NAD+ oxidoreductase | chlorophyll b: C55H70N4O6Mg + NAD(P)H: HNAD(P)+ + H+: H <=> 7-hydroxy-chlorophyll a: C55H72N4O6Mg + NAD(P)+: | CCO-CYTOSOL | - | - | -
rxn11737 | 2 H+: H + chlorophyllide a: C35H33N4O5Mg + oxygen: O2 + NADPH: C21H26N7O17P3 <=> 7-hydroxy-chlorophyllide a: C35H34N4O6Mg + H2O: H2O + NADP+: C21H25N7O17P3 | CCO-CYTOSOL | - | - | -
rxn11738 | 7-hydroxy-chlorophyllide a: C35H34N4O6Mg + oxygen: O2 + NADPH: C21H26N7O17P3 <=> chlorophyllide b: C35H31N4O6Mg + 2 H2O: H2O + NADP+: C21H25N7O17P3 | CCO-CYTOSOL | - | - | -